One subsystem of AGORA2 Salmonella enterica subsp enterica serovar Agona str 32 A 00, a genome-scale metabolic model of Salmonella enterica subsp enterica serovar Agona str 32 A 00, version 2.01: 44 reactions and 68 genes.

- 1-Pyrroline-4-hydroxy-2-carboxylate + H2O + H+ ⇌ 2,5-Dioxopentanoate + Ammonium in the cytosol. 1-Pyrroline-4-hydroxy-2-carboxylate aminohydrolase (decyclizing) (EC 3.5.4.22), encoded by SA32_RS06285 or SA32_RS22645. MetaNetX MNXR93752.
- 5-Deoxyadenosine + H2O → 5-deoxyribose + Adenine in the cytosol. 5-deoxyadenosine nuclosidase, no gene assigned.
- N(2)-acetyl-L-ornithine + 2-Oxoglutarate ⇌ 2-acetamido-5-oxopentanoate + L-glutamate in the cytosol. acetylornithine transaminase (EC 2.6.1.11), encoded by 1265646.3.2687_7.peg. MetaNetX MNXR30610.
- ATP + L-glutamate → ADP + L-Glutamate 5-phosphate in the cytosol. glutamate 5-kinase (EC 2.7.2.11), encoded by 1265646.3.258.peg. MetaNetX MNXR32778.
- L-Glutamate 5-phosphate + H+ + NADPH ⇌ L-Glutamate 5-semialdehyde + NADP+ + phosphate in the cytosol. Glutamate-5-semialdehyde dehydrogenase, reversible (EC 1.2.1.41), encoded by SA32_RS08490. MetaNetX MNXR2454.
- N(2)-acetyl-L-ornithine + L-glutamate ⇌ N-acetyl-L-glutamate(2-) + Ornithine in the cytosol. ornithine transacetylase (EC 2.3.1.35), encoded by 1265646.3.2686.peg. MetaNetX MNXR32051.
- N-acetyl-L-glutamate(2-) + ATP → N-acetyl-L-gamma-glutamyl phosphate(3-) + ADP in the cytosol. acetylglutamate kinase (EC 2.7.2.8), encoded by (SA32_RS19310 or WP_001068660.1) or (WP_001068660.1 or SA32_RS19310). MetaNetX MNXR382.
- 4-Aminobutanoate + L-arginine ⇌ 4-Guanidinobutanoate + Ornithine in the cytosol. L-Arginine:glycine amidinotransferase, encoded by WP_000130175.1 or SA32_RS26035 or SA32_RS23365 or SA32_RS28145.
- 4-Guanidinobutanoate + H2O ⇌ 4-Aminobutanoate + Urea in the cytosol. 4-Guanidinobutanoate amidinohydrolase, encoded by SA32_RS10225 or WP_001180680.1.
- S-Adenosyl-L-methionine + H+ → S-Adenosylmethioninamine + CO2 in the cytosol. Adenosylmethionine Decarboxylase (EC 4.1.1.50), encoded by SA32_RS26395. Rhea 15984; KEGG R00178; MetaNetX MNXR95455.
- Allophanate + H2O + 3 H+ → 2 CO2 + 2 Ammonium in the cytosol. allophanate hydrolase (EC 3.5.1.54), encoded by SA32_RS12545 and SA32_RS12550. MetaNetX MNXR81667.
- 4-Guanidinobutanamide + H2O → 4-Guanidinobutanoate + Ammonium in the cytosol. amidase (EC 3.5.1.4), encoded by SA32_RS08420. MetaNetX MNXR81677.
- H2O + 2-Phenylacetamide → Ammonium + phenylacetate in the cytosol. amidase (EC 3.5.1.4), encoded by SA32_RS08420. MetaNetX MNXR81678.
- Acetamide + H2O → Acetate + Ammonium in the cytosol. amidase (EC 3.5.1.4), encoded by SA32_RS08420. MetaNetX MNXR81680.
- Acrylamide + H2O → acrylate + Ammonium in the cytosol. amidase (EC 3.5.1.4), encoded by SA32_RS08420. MetaNetX MNXR81681.
- L-arginine + H2O → L-citrulline + Ammonium in the cytosol. Arginine deiminase (EC 3.5.3.6), encoded by (WP_000410847.1 or SA32_RS21090) or (SA32_RS21090 or WP_000410847.1). MetaNetX MNXR81722.
- L-arginine + H+ → agmatinium(2+) + CO2 in the cytosol. arginine decarboxylase (EC 4.1.1.19), encoded by SA32_RS11735 or SA32_RS07715 or (WP_000978690.1 or WP_001278580.1). MetaNetX MNXR778.
- agmatinium(2+) + H2O → Putrescine + Urea in the cytosol. agmatinase (EC 3.5.3.11), encoded by SA32_RS07670 or WP_000105550.1. MetaNetX MNXR558.
- Putrescine + Spermidine ⇌ trimethylenediaminium + Homospermidine in the cytosol. Spermidine:putrescine 4-aminobutyltransferase, encoded by SA32_RS18505 or WP_000197213.1.
- 2 Putrescine ⇌ Homospermidine + Ammonium in the cytosol. Putrescine:putrescine 4-aminobutyltransferase (ammonia-forming), encoded by SA32_RS18505 or WP_000197213.1.
- 2-Oxoglutarate + Putrescine → 4-Aminobutanal + L-glutamate in the cytosol. Putrescine Transaminase (EC 2.6.1.29), encoded by WP_000581214.1 or SA32_RS23560. MetaNetX MNXR32288.
- L-arginine ⇌ D-arginine in the cytosol. Arginine racemase, encoded by SA32_RS21890 or SA32_RS16975.
- L-arginine + Succinyl-CoA → CoA + H+ + N2-Succinyl-L-arginine in the cytosol. Arginine succinyltransferase (EC 2.3.1.109), encoded by SA32_RS15255 or WP_001263885.1. MetaNetX MNXR879.
- 2 H2O + 2 H+ + N2-Succinyl-L-arginine → CO2 + 2 Ammonium + N2-Succinyl-L-ornithine in the cytosol. Succinylarginine dihydrolase (EC 2.6.1.69), encoded by (WP_000123949.1 or SA32_RS15245) or (SA32_RS21090 or WP_000410847.1). MetaNetX MNXR84149.
- 2-Oxoglutarate + N2-Succinyl-L-ornithine → L-glutamate + N2-Succinyl-L-glutamate 5-semialdehyde in the cytosol. Succinylornithine transaminase (EC 2.6.1.81), encoded by SA32_RS15260. MetaNetX MNXR32423.
- H2O + NAD+ + N2-Succinyl-L-glutamate 5-semialdehyde → 2 H+ + NADH + N2-Succinyl-L-glutamate in the cytosol. Succinylglutamic semialdehyde dehydrogenase (EC 1.2.1.71), encoded by SA32_RS15250. MetaNetX MNXR4831.
- H2O + N2-Succinyl-L-glutamate → L-glutamate + Succinate in the cytosol. Succinylglutamate desuccinylase (EC 3.5.1.96), encoded by (WP_000368450.1 or SA32_RS15240) or (WP_000368450.1 or SA32_RS15240). MetaNetX MNXR32394.
- ATP + CO2 + Ammonium ⇌ ADP + Carbamoyl phosphate + 2 H+ in the cytosol. Carbamate kinase (EC 2.7.2.2), encoded by SA32_RS21095 or SA32_RS13360 or WP_000855343.1 or WP_000428749.1. MetaNetX MNXR81878.
- N(2)-acetyl-L-ornithine + Carbamoyl phosphate → N-Acetyl-L-citrulline + phosphate in the cytosol. N-acetylornithine carbamoyltransferase (EC 2.1.3.9), encoded by WP_000087326.1 or WP_000098645.1 or SA32_RS07660 or SA32_RS23360 or WP_000593034.1. MetaNetX MNXR8742.
- creatinine + H2O + H+ ⇌ N-Methylhydantoin + Ammonium in the cytosol. Creatinine iminohydrolase, encoded by WP_001176284.1 or SA32_RS14275.
- 2-Oxoglutarate + erythro-4-hydroxy-L-glutamate(1-) → 4-hydroxy-2-oxoglutarate(2-) + L-glutamate in the cytosol. L-Erythro-4-Hydroxyglutamate:2-Oxoglutarate Aminotransferase (EC 2.6.1.1), encoded by SA32_RS14885 or WP_000462653.1. MetaNetX MNXR33771.
- 4-hydroxy-2-oxoglutarate(2-) ⇌ glyoxylate + Pyruvate in the cytosol. 2-dehydro-3-deoxy-phosphogluconate aldolase (EC 4.1.2.14), encoded by (SA32_RS11240 and (SA32_RS21190 or SA32_RS11240 or SA32_RS19655)) or (SA32_RS21190 or SA32_RS11240 or SA32_RS19655). MetaNetX MNXR1487.
- gamma-glutamyl-gamma-butyraldehyde + H2O + NADP+ ⇌ gamma-glutamyl-gamma aminobutyric acid + 2 H+ + NADPH in the cytosol. gamma-glutamyl-gamma aminobutyric acid dehydrogenase (EC 1.2.1.-), encoded by WP_000799940.1 or SA32_RS09560 or WP_001289141.1. MetaNetX MNXR2598.
- gamma-glutamyl-gamma-butyraldehyde + H2O + NAD+ ⇌ gamma-glutamyl-gamma aminobutyric acid + 2 H+ + NADH in the cytosol. Gamma-glutamyl-gamma aminobutyric acid dehydrogenase, NAD (EC 1.2.1.-), encoded by WP_001289141.1 or WP_000799940.1 or SA32_RS09560. MetaNetX MNXR85589.
- S-Adenosyl-L-methionine + [Myeline basic protein] L-arginine ⇌ S-Adenosyl-L-homocysteine + H+ + [Myeline basic protein] N(omega)-methyl-L-arginine in the cytosol. S-Adenosyl-L-methionine:[myelin-basic-protein]-arginine N-omega methyltransferase, encoded by WP_000095952.1.
- 5-Methylthioadenosine + H2O → 5-Methylthio-D-ribose + Adenine in the cytosol. methylthioadenosine nucleosidase (EC 3.2.2.16), encoded by SA32_RS27135 and SA32_RS27135. MetaNetX MNXR3638.
- NADP+ + L-proline ⇌ 1-Pyrroline-5-carboxylate + 2 H+ + NADPH in the cytosol. L-ProlineNADP+ 5-oxidoreductase (EC 1.5.1.2), encoded by SA32_RS27585 or WP_000412193.1. MetaNetX MNXR7299.
- NAD+ + L-proline → 1-Pyrroline-5-carboxylate + 2 H+ + NADH in the cytosol. L-ProlineNAD+ 5-Oxidoreductase (EC 1.5.1.2, 1.5.99.8), encoded by WP_000412193.1 or SA32_RS27585. Rhea 14108; KEGG R01248; MetaNetX MNXR102303.
- FAD + L-proline → 1-Pyrroline-5-carboxylate + FADH2 + H+ in the cytosol. Proline Dehydrogenase (EC 1.5.-.-, 1.5.99.8), encoded by SA32_RS28525. KEGG R10507; MetaNetX MNXR103187.
- trans-4-hydroxy-L-proline + FAD ⇌ L-1-Pyrroline-3-hydroxy-5-carboxylate + FADH2 + H+ in the cytosol. Proline dehydrogenase (trans-4-Hydroxy-L-proline) (EC 1.5.99.8), encoded by SA32_RS28525. MetaNetX MNXR85051.
- Glutathionylspermidine + H2O → Reduced glutathione + Spermidine in the cytosol. Glutathionylspermidine amidase (EC 3.5.1.78), encoded by SA32_RS24425. MetaNetX MNXR2822.
- ATP + Reduced glutathione + Spermidine → ADP + Glutathionylspermidine + H+ + phosphate in the cytosol. Glutathionylspermidine synthetase (EC 6.3.1.8), encoded by WP_000442833.1 or SA32_RS24425. MetaNetX MNXR2823.
- Acetyl-CoA + Spermidine → N(1)-acetylspermidinium(2+) + CoA + H+ in the cytosol. Spermidine acetyltransferase (EC 2.3.1.57), encoded by SA32_RS26540 or WP_000199997.1. MetaNetX MNXR104491.
- Acetyl-CoA + Spermidine → CoA + H+ + N(8)-acetylspermidinium(2+) in the cytosol. Spermidine acetyltransferase (N8) (EC 2.3.1.57, 2.6.1.29), encoded by SA32_RS26540 or WP_000199997.1. MetaNetX MNXR104492.

Genes: SA32_RS06285, SA32_RS22645, SA32_RS10225, WP_001180680.1, SA32_RS19310, WP_001068660.1, WP_000087326.1, WP_000098645.1, SA32_RS07660, SA32_RS23360, WP_000593034.1, 1265646.3.2687_7.peg, SA32_RS26395, SA32_RS07670, WP_000105550.1, SA32_RS12545, SA32_RS12550, SA32_RS08420, WP_000130175.1, SA32_RS26035, SA32_RS23365, SA32_RS28145, WP_000410847.1, SA32_RS21090, SA32_RS11735, SA32_RS07715, WP_000978690.1, WP_001278580.1, SA32_RS21890, SA32_RS16975, SA32_RS15255, WP_001263885.1, SA32_RS21095, SA32_RS13360, WP_000855343.1, WP_000428749.1, WP_001176284.1, SA32_RS14275, SA32_RS11240, SA32_RS21190, SA32_RS19655, SA32_RS14885, WP_000462653.1, SA32_RS08490, WP_000799940.1, SA32_RS09560, WP_001289141.1, 1265646.3.258.peg, SA32_RS24425, WP_000442833.1, WP_000095952.1, SA32_RS27135, 1265646.3.2686.peg, SA32_RS27585, WP_000412193.1, SA32_RS28525, SA32_RS18505, WP_000197213.1, WP_000581214.1, SA32_RS23560, WP_000123949.1, SA32_RS15245, WP_000368450.1, SA32_RS15240, SA32_RS15250, SA32_RS15260, SA32_RS26540, WP_000199997.1

Subsystem: Arginine and proline metabolism